One subsystem of 1302.83 (emmamglass/PATHGENN), a genome-scale metabolic model of Streptococcus gordonii: 4 reactions and 4 genes.
The model file names no subsystems; reactions are grouped by the subsystem or pathway that their identifiers have in BiGG, VMH, KEGG or MetaCyc, so a group may be only a fragment of its pathway.
Identifiers like frc:KX01_414 are KEGG genes, often of other species, which seem to stand in for this genome's matching genes.

reaction | equation | compartment | EC | gene rule | PMID
thiosulfate:cyanide sulfurtranserase | HCN + H2S2O3 ⇌ Thiocyanate + H+ + Sulfite | cytosol | 2.8.1.1 | frc:KX01_414 | -
alkanesulfonate, reduced-FMN:oxygen oxidoreductase | Alkanesulfonate + O2 + FMNH2 ⇌ H2O + FMN + Sulfite + RCHO | cytosol | 1.14.14.5 | pam:PANA_1376 | -
3'-Phospho-5'-Adenylyl Sulfate 3'-Phosphohydrolase | H2O + 3-phosphoadenylylsulfate → Phosphate + APS | cytosol | 3.1.3.7 | sgo:SGO_0849 or roc:HF520_08895 | -
L-Homocysteine Hydrogen-Sulfide-Lyase (Deaminating; 2-Oxobutanoate-Forming) | H2O + Homocysteine → NH3 + H+ + 2-Oxobutyrate + H2S | cytosol | 4.4.1.2 | - | -

Genes: frc:KX01_414, sgo:SGO_0849, roc:HF520_08895, pam:PANA_1376

Subsystem: Sulfur metabolism